Organism: Mus musculus
Category: Metabolic
Propagated by homology from PW033495

## Description
A triglyceride (TG, triacylglycerol, TAG, or triacylglyceride) is an ester derived from glycerol and three fatty acids. Triglycerides are the main constituents of body fat in humans and other animals, as well as vegetable fat. They are also present in the blood to enable the bidirectional transference of adipose fat and blood glucose from the liver, and are a major component of human skin oils (Wikipedia). De novo biosynthesis of triglycerides is also known as the phosphatidic acid pathway, and it is mainly associated with the liver and adipose tissue. All membrane-localized enzymes are coloured dark green in the image. First, dihydroxyacetone phosphate (or glycerone phosphate) from glycolysis is used by the cytosolic enzyme glycerol-3-phosphate dehydrogenase [NAD(+)] to synthesize sn-glycerol 3-phosphate. Second, the mitochondrial outer membrane enzyme glycerol-3-phosphate acyltransferase esterifies an acyl-group to the sn-1 position of sn-glycerol 3-phosphate to form 1-acyl-sn-glycerol 3-phosphate (lysophosphatidic acid or LPA). The next three steps are localized to the endoplasmic reticulum membrane. The enzyme 1-acyl-sn-glycerol-3-phosphate acyltransferase converts LPA into phosphatidic acid (1,2-diacyl-sn-glycerol 3-phosphate) by esterifying an acyl-group to the sn-2 position of the glycerol backbone. Next, magnesium-dependent phosphatidate phosphatase catalyzes the conversion of phosphatidic acid into diacylglycerol. Last, the enzyme diacylglycerol O-acyltransferase synthesizes triacylglycerol from diacylglycerol and a fatty acyl-CoA.

## Reactions
1. NADH + Dihydroxyacetone phosphate + Hydrogen Ion => NAD + Glycerol 3-phosphate; catalyst: Glycerol-3-phosphate dehydrogenase [NAD(+)], cytoplasmic (Gpd1)
2. Myristoleoyl-CoA + Glycerol 3-phosphate => Coenzyme A + LPA(14:1(9Z)/0:0); catalyst: Glycerol-3-phosphate acyltransferase 1, mitochondrial (Gpam)
3. Transport: LPA(14:1(9Z)/0:0) [Mitochondrial Outer Membrane] => LPA(14:1(9Z)/0:0) [Endoplasmic Reticulum Membrane]
4. Dihomo-gamma-Linolenoyl-CoA + LPA(14:1(9Z)/0:0) => Coenzyme A + PA(14:1(9Z)/20:3(8Z,11Z,14Z)); catalyst: 1-acyl-sn-glycerol-3-phosphate acyltransferase beta (Agpat2)
5. PA(14:1(9Z)/20:3(8Z,11Z,14Z)) + Water => DG(14:1(9Z)/20:3(8Z,11Z,14Z)/0:0) + Phosphate; catalyst: Phosphatidate phosphatase LPIN1 (Lpin1)
6. DG(14:1(9Z)/20:3(8Z,11Z,14Z)/0:0) + Docosahexaenoyl-CoA => Coenzyme A + TG(14:1(9Z)/20:3(8Z,11Z,14Z)/22:6(4Z,7Z,10Z,13Z,16Z,19Z)); catalyst: Diacylglycerol O-acyltransferase 1 (Dgat1)

## Linked pathways
Glycolysis via Dihydroxyacetone phosphate

## Proteins
Diacylglycerol O-acyltransferase 1 (Dgat1, Q9Z2A7); Glycerol-3-phosphate acyltransferase 1, mitochondrial (Gpam, Q61586); Phosphatidate phosphatase LPIN1 (Lpin1, Q91ZP3); 1-acyl-sn-glycerol-3-phosphate acyltransferase beta (Agpat2, Q8K3K7); Glycerol-3-phosphate dehydrogenase [NAD(+)], cytoplasmic (Gpd1, P13707)

## Metabolites
Coenzyme A; DG(14:1(9Z)/20:3(8Z,11Z,14Z)/0:0); Dihomo-gamma-Linolenoyl-CoA; Dihydroxyacetone phosphate; Docosahexaenoyl-CoA; Glycerol 3-phosphate; Hydrogen Ion; LPA(14:1(9Z)/0:0); Myristoleoyl-CoA; NAD; NADH; PA(14:1(9Z)/20:3(8Z,11Z,14Z)); Phosphate; TG(14:1(9Z)/20:3(8Z,11Z,14Z)/22:6(4Z,7Z,10Z,13Z,16Z,19Z)); Water

## References
PMID 8944226

Pathway: De Novo Triacylglycerol Biosynthesis TG(14:1(9Z)/20:3(8Z,11Z,14Z)/22:6(4Z,7Z,10Z,13Z,16Z,19Z)) (SMP0064663, PW065673)